Heme synthesis in Enterococcus faecalis TX1342
Subsystem of AGORA2 Enterococcus faecalis TX1342, a genome-scale metabolic model of Enterococcus faecalis TX1342, version 2.01. It holds 7 reactions and 1 gene.

1. Ferrochelatase, Cytosol
   Fe2+ + Protoporphyrin -> 2 H+ + Protoheme  (cytosol)
   MetaNetX MNXR70157

2. glutamate-1-semialdehyde aminotransferase, EC 5.4.3.8
   L-Glutamate 1-semialdehyde <-> 5-Amino-4-oxopentanoate  (cytosol)
   MetaNetX MNXR2422

3. Porphobilinogen Synthase, EC 4.2.1.24
   2 5-Amino-4-oxopentanoate -> 2 H2O + H+ + Porphobilinogen  (cytosol)
   Rhea 24067; KEGG R00036; MetaNetX MNXR103095

4. Hydroxymethylbilane Synthase, EC 2.5.1.61, 4.3.1.8
   H2O + 4 Porphobilinogen -> Hydroxymethylbilane + 4 Ammonium  (cytosol)
   Rhea 13188; KEGG R00084; MetaNetX MNXR100658

5. Uroporphyrinogen-Iii Synthase, EC 4.2.1.75
   Hydroxymethylbilane -> H2O + Uroporphyrinogen III  (cytosol)
   KEGG R03165; MetaNetX MNXR105139

6. Uroporphyrinogen Decarboxylase (Uroporphyrinogen Iii), EC 4.1.1.37
   4 H+ + Uroporphyrinogen III -> 4 CO2 + Coproporphyrinogen III  (cytosol)
   KEGG R03197; MetaNetX MNXR105140

7. Coproporphyrinogen Oxidase (O2 Required), EC 1.3.3.3
   Coproporphyrinogen III + 2 H+ + O2 -> 2 CO2 + 2 H2O + Protoporphyrinogen IX  (cytosol)
   Genes: HMPREF9518_RS13885
   Rhea 18260; KEGG R03220; MetaNetX MNXR96880